# Metabolic pathways - Caldicellulosiruptor acetigenus 6A (part 2 of 4)
KEGG pathway clc01100
Organism: Caldicellulosiruptor acetigenus 6A (Prokaryotes > Bacteria > other Bacillota > Caldicellulosiruptor)
The steps and any description are KEGG's general ones. This genome's genes are matched to them by orthology.

[Histidine biosynthesis, PRPP => histidine (module M00026, partly present)]
Step 5: N-(5'-Phospho-D-1'-ribulosylformimino)-5-amino-1-(5''-phospho-D-ribosyl)-4-imidazolecarboxamide <=> D-erythro-1-(Imidazol-4-yl)glycerol 3-phosphate. N-(5'-Phospho-D-1'-ribulosylformimino)-5-amino-1-(5''-phospho-D-ribosyl)-4-imidazolecarboxamide + L-Glutamine <=> D-erythro-1-(Imidazol-4-yl)glycerol 3-phosphate + 1-(5'-Phosphoribosyl)-5-amino-4-imidazolecarboxamide + L-Glutamate (R04558, EC 4.3.2.10). Catalysed by imidazole glycerol-phosphate synthase subunit HisF: Calla_0843; imidazole glycerol-phosphate synthase subunit HisH: Calla_0845.
Step 6: D-erythro-1-(Imidazol-4-yl)glycerol 3-phosphate <=> 3-(Imidazol-4-yl)-2-oxopropyl phosphate. Reaction R03457. No gene is listed for this step.
Step 7: 3-(Imidazol-4-yl)-2-oxopropyl phosphate <=> L-Histidinol phosphate. L-Histidinol phosphate + 2-Oxoglutarate <=> 3-(Imidazol-4-yl)-2-oxopropyl phosphate + L-Glutamate (R03243, EC 2.6.1.9). Catalysed by histidinol-phosphate aminotransferase: Calla_0847, Calla_1268.
Step 8: L-Histidinol phosphate <=> L-Histidinol. L-Histidinol phosphate + H2O <=> L-Histidinol + Orthophosphate (R03013, EC 3.1.3.15). Catalysed by histidinol-phosphatase (PHP family): Calla_1124.
Step 9: L-Histidinol <=> L-Histidinal. L-Histidinol + NAD+ <=> L-Histidinal + NADH + H+ (R03012, EC 1.1.1.23). Catalysed by histidinol dehydrogenase: Calla_0848.
Step 10: L-Histidinal <=> L-Histidine. L-Histidinal + H2O + NAD+ <=> L-Histidine + NADH + H+ (R01163, EC 1.1.1.23). Catalysed by histidinol dehydrogenase: Calla_0848.

[Lysine biosynthesis, succinyl-DAP pathway, aspartate => lysine (module M00016, partly present)]
Step 1: L-Aspartate <=> 4-Phospho-L-aspartate. Reaction R00480 (Calla_1594), as in step 1 of module M00527.
Step 2: 4-Phospho-L-aspartate <=> L-Aspartate 4-semialdehyde. Reaction R02291 (Calla_0546), as in step 2 of module M00527.
Step 3: L-Aspartate 4-semialdehyde <=> (2S,4S)-4-Hydroxy-2,3,4,5-tetrahydrodipicolinate. Reaction R10147 (Calla_0545), as in step 3 of module M00527.
Step 4: (2S,4S)-4-Hydroxy-2,3,4,5-tetrahydrodipicolinate <=> 2,3,4,5-Tetrahydrodipicolinate. Reaction R04198 (Calla_0544), as in step 4 of module M00527. Alternatively: Reaction R04199 (Calla_0544), as in step 4 of module M00527.
Step 5: 2,3,4,5-Tetrahydrodipicolinate <=> N-Succinyl-2-L-amino-6-oxoheptanedioate. Reaction R04365. No gene is listed for this step.
Step 6: N-Succinyl-2-L-amino-6-oxoheptanedioate <=> N-Succinyl-LL-2,6-diaminoheptanedioate. N-Succinyl-LL-2,6-diaminoheptanedioate + 2-Oxoglutarate <=> N-Succinyl-2-L-amino-6-oxoheptanedioate + L-Glutamate (R04475, EC 2.6.1.17). Catalysed by acetylornithine/N-succinyldiaminopimelate aminotransferase: Calla_1496.
Step 7: N-Succinyl-LL-2,6-diaminoheptanedioate <=> LL-2,6-Diaminoheptanedioate. N-Succinyl-LL-2,6-diaminoheptanedioate + H2O <=> Succinate + LL-2,6-Diaminoheptanedioate (R02734, EC 3.5.1.18). Catalysed by succinyl-diaminopimelate desuccinylase: Calla_0220.
Step 8: LL-2,6-Diaminoheptanedioate <=> meso-2,6-Diaminoheptanedioate. Reaction R02735 (Calla_1891), as in step 6 of module M00527.
Step 9: meso-2,6-Diaminoheptanedioate <=> L-Lysine. Reaction R00451 (Calla_1324), as in step 7 of module M00527.

[Riboflavin biosynthesis, plants and bacteria, GTP => riboflavin/FMN/FAD (module M00125, partly present)]
Step 1: GTP <=> 2,5-Diamino-6-(5-phospho-D-ribosylamino)pyrimidin-4(3H)-one. GTP + 4 H2O <=> Formate + 2,5-Diamino-6-(5-phospho-D-ribosylamino)pyrimidin-4(3H)-one + 2 Orthophosphate (R00425, EC 3.5.4.25). Catalysed by 3,4-dihydroxy 2-butanone 4-phosphate synthase / GTP cyclohydrolase II: Calla_0329.
Step 2: 2,5-Diamino-6-(5-phospho-D-ribosylamino)pyrimidin-4(3H)-one <=> 5-Amino-6-(5'-phosphoribosylamino)uracil. 2,5-Diamino-6-(5-phospho-D-ribosylamino)pyrimidin-4(3H)-one + H2O <=> 5-Amino-6-(5'-phosphoribosylamino)uracil + Ammonia (R03459, EC 3.5.4.26). Catalysed by diaminohydroxyphosphoribosylaminopyrimidine deaminase / 5-amino-6-(5-phosphoribosylamino)uracil reductase: Calla_0331.
Step 3: 5-Amino-6-(5'-phosphoribosylamino)uracil <=> 5-Amino-6-(5'-phospho-D-ribitylamino)uracil. 5-Amino-6-(5'-phospho-D-ribitylamino)uracil + NADP+ <=> 5-Amino-6-(5'-phosphoribosylamino)uracil + NADPH + H+ (R03458, EC 1.1.1.193). Catalysed by diaminohydroxyphosphoribosylaminopyrimidine deaminase / 5-amino-6-(5-phosphoribosylamino)uracil reductase: Calla_0331.
Step 4: 5-Amino-6-(5'-phospho-D-ribitylamino)uracil <=> 5-Amino-6-(1-D-ribitylamino)uracil. Reaction R07280. No gene is listed for this step.
Step 5: New starting compound: D-Ribulose 5-phosphate <=> L-3,4-Dihydroxybutan-2-one 4-phosphate. D-Ribulose 5-phosphate <=> L-3,4-Dihydroxybutan-2-one 4-phosphate + Formate (R07281, EC 4.1.99.12). Catalysed by 3,4-dihydroxy 2-butanone 4-phosphate synthase / GTP cyclohydrolase II: Calla_0329.
Step 6: 5-Amino-6-(1-D-ribitylamino)uracil + L-3,4-Dihydroxybutan-2-one 4-phosphate <=> 6,7-Dimethyl-8-(D-ribityl)lumazine. 5-Amino-6-(1-D-ribitylamino)uracil + L-3,4-Dihydroxybutan-2-one 4-phosphate <=> 6,7-Dimethyl-8-(D-ribityl)lumazine + 2 H2O + Orthophosphate (R04457, EC 2.5.1.78). Catalysed by 6,7-dimethyl-8-ribityllumazine synthase: Calla_0328.
Step 7: 6,7-Dimethyl-8-(D-ribityl)lumazine <=> Riboflavin. 2 6,7-Dimethyl-8-(D-ribityl)lumazine <=> Riboflavin + 5-Amino-6-(1-D-ribitylamino)uracil (R00066, EC 2.5.1.9). Catalysed by riboflavin synthase: Calla_0330.
Step 8: Riboflavin <=> FMN. ATP + Riboflavin <=> ADP + FMN (R00549, EC 2.7.1.26). Catalysed by riboflavin kinase / FMN adenylyltransferase: Calla_0472.
Step 9: FMN <=> FAD. ATP + FMN <=> Diphosphate + FAD (R00161, EC 2.7.7.2). Catalysed by riboflavin kinase / FMN adenylyltransferase: Calla_0472.

[Methionine biosynthesis, aspartate => homoserine => methionine (module M00017, partly present)]
Step 1: L-Aspartate <=> 4-Phospho-L-aspartate. Reaction R00480 (Calla_1594), as in step 1 of module M00527.
Step 2: 4-Phospho-L-aspartate <=> L-Aspartate 4-semialdehyde. Reaction R02291 (Calla_0546), as in step 2 of module M00527.
Step 3: L-Aspartate 4-semialdehyde <=> L-Homoserine. Reaction R01773 (Calla_1592), as in step 3 of module M00018. Alternatively: Reaction R01775 (Calla_1592), as in step 3 of module M00018.
Step 4: L-Homoserine <=> O-Succinyl-L-homoserine. Succinyl-CoA + L-Homoserine <=> CoA + O-Succinyl-L-homoserine (R01777, EC 2.3.1.46). Catalysed by homoserine O-acetyltransferase/O-succinyltransferase: Calla_0537.
Step 5: O-Succinyl-L-homoserine <=> L-Cystathionine. Reaction R03260. No gene is listed for this step.
Step 6: From the product of step 3: L-Homoserine <=> O-Phospho-L-homoserine. Reaction R01771 (Calla_1593), as in step 4 of module M00018.
Step 7: O-Phospho-L-homoserine <=> L-Cystathionine. Reaction R13363. No gene is listed for this step.
Step 8: L-Cystathionine <=> L-Homocysteine. Reaction R01286. No gene is listed for this step.
Step 9: L-Homocysteine <=> L-Methionine. 5-Methyltetrahydrofolate + L-Homocysteine <=> Tetrahydrofolate + L-Methionine (R00946, EC 2.1.1.13). Catalysed by methionine synthase / methylenetetrahydrofolate reductase (NADH): Calla_2065. Alternatively: 5-Methyltetrahydropteroyltri-L-glutamate + L-Homocysteine <=> Tetrahydropteroyltri-L-glutamate + L-Methionine (R04405, EC 2.1.1.14). Catalysed by 5-methyltetrahydropteroyltriglutamate--homocysteine methyltransferase: Calla_0274.

[C5 isoprenoid biosynthesis, non-mevalonate pathway (module M00096, partly present)]
Step 1: D-Glyceraldehyde 3-phosphate + Pyruvate <=> 1-Deoxy-D-xylulose 5-phosphate. Pyruvate + D-Glyceraldehyde 3-phosphate <=> 1-Deoxy-D-xylulose 5-phosphate + CO2 (R05636, EC 2.2.1.7). Catalysed by 1-deoxy-D-xylulose-5-phosphate synthase: Calla_0676.
Step 2: 1-Deoxy-D-xylulose 5-phosphate <=> 2-C-Methyl-D-erythritol 4-phosphate. 2-C-Methyl-D-erythritol 4-phosphate + NADP+ <=> 1-Deoxy-D-xylulose 5-phosphate + NADPH + H+ (R05688, EC 1.1.1.267). Catalysed by 1-deoxy-D-xylulose-5-phosphate reductoisomerase: Calla_1470.
Step 3: 2-C-Methyl-D-erythritol 4-phosphate <=> 4-(Cytidine 5'-diphospho)-2-C-methyl-D-erythritol. 2-C-Methyl-D-erythritol 4-phosphate + CTP <=> 4-(Cytidine 5'-diphospho)-2-C-methyl-D-erythritol + Diphosphate (R05633, EC 2.7.7.60). Catalysed by 2-C-methyl-D-erythritol 4-phosphate cytidylyltransferase: Calla_0940.
Step 4: 4-(Cytidine 5'-diphospho)-2-C-methyl-D-erythritol <=> 2-Phospho-4-(cytidine 5'-diphospho)-2-C-methyl-D-erythritol. 4-(Cytidine 5'-diphospho)-2-C-methyl-D-erythritol + ATP <=> 2-Phospho-4-(cytidine 5'-diphospho)-2-C-methyl-D-erythritol + ADP (R05634, EC 2.7.1.148). Catalysed by 4-diphosphocytidyl-2-C-methyl-D-erythritol kinase: Calla_0956.
Step 5: 2-Phospho-4-(cytidine 5'-diphospho)-2-C-methyl-D-erythritol <=> 2-C-Methyl-D-erythritol 2,4-cyclodiphosphate. 2-Phospho-4-(cytidine 5'-diphospho)-2-C-methyl-D-erythritol <=> 2-C-Methyl-D-erythritol 2,4-cyclodiphosphate + CMP (R05637, EC 4.6.1.12). Catalysed by 2-C-methyl-D-erythritol 2,4-cyclodiphosphate synthase: Calla_0548.
Step 6: 2-C-Methyl-D-erythritol 2,4-cyclodiphosphate <=> 1-Hydroxy-2-methyl-2-butenyl 4-diphosphate. 2-C-Methyl-D-erythritol 2,4-cyclodiphosphate + 2 Reduced ferredoxin <=> 1-Hydroxy-2-methyl-2-butenyl 4-diphosphate + H2O + 2 Oxidized ferredoxin (R08689, EC 1.17.7.1). Catalysed by (E)-4-hydroxy-3-methylbut-2-enyl-diphosphate synthase: Calla_1468. Alternatively: 1-Hydroxy-2-methyl-2-butenyl 4-diphosphate + H2O + Oxidized flavodoxin <=> 2-C-Methyl-D-erythritol 2,4-cyclodiphosphate + Reduced flavodoxin (R10859, EC 1.17.7.3). Catalysed by (E)-4-hydroxy-3-methylbut-2-enyl-diphosphate synthase: Calla_1468.
Step 7: 1-Hydroxy-2-methyl-2-butenyl 4-diphosphate <=> Isopentenyl diphosphate. 1-Hydroxy-2-methyl-2-butenyl 4-diphosphate + 2 Reduced ferredoxin + 2 H+ <=> Isopentenyl diphosphate + 2 Oxidized ferredoxin + H2O (R05884, EC 1.17.7.4). Catalysed by 4-hydroxy-3-methylbut-2-en-1-yl diphosphate reductase: Calla_0715.
Step 8: Isopentenyl diphosphate <=> Dimethylallyl diphosphate. Reaction R01123. No gene is listed for this step.

[Thiamine biosynthesis, prokaryotes, AIR (+ DXP/tyrosine) => TMP/TPP (module M00127, partly present)]
Step 1: Sulfur-carrier protein <=> Adenylyl-[sulfur-carrier protein]. Sulfur-carrier protein + ATP <=> Adenylyl-[sulfur-carrier protein] + Diphosphate (R07459, EC 2.7.7.73). Catalysed by sulfur carrier protein ThiS adenylyltransferase: Calla_2033.
Step 2: Adenylyl-[sulfur-carrier protein] <=> Thiocarboxy-[sulfur-carrier protein]. [Enzyme]-S-sulfanylcysteine + Adenylyl-[sulfur-carrier protein] + Reduced acceptor <=> AMP + Thiocarboxy-[sulfur-carrier protein] + [Enzyme]-cysteine + Acceptor (R07461, EC 2.8.1.4). Catalysed by tRNA uracil 4-sulfurtransferase: Calla_0964.
Step 3: New starting compound: L-Tyrosine <=> Iminoglycine. L-Tyrosine + S-Adenosyl-L-methionine + Reduced acceptor <=> Iminoglycine + 4-Cresol + 5'-Deoxyadenosine + L-Methionine + Acceptor (R10246, EC 4.1.99.19). Catalysed by 2-iminoacetate synthase: Calla_2034, Calla_2181.
Step 4: 1-Deoxy-D-xylulose 5-phosphate + Iminoglycine + Thiocarboxy-[sulfur-carrier protein] <=> 2-[(2R,5Z)-2-Carboxy-4-methylthiazol-5(2H)-ylidene]ethyl phosphate. 1-Deoxy-D-xylulose 5-phosphate + Iminoglycine + Thiocarboxy-[sulfur-carrier protein] <=> 2-[(2R,5Z)-2-Carboxy-4-methylthiazol-5(2H)-ylidene]ethyl phosphate + Sulfur-carrier protein + 2 H2O (R10247, EC 2.8.1.10). Catalysed by thiazole synthase: Calla_2035.
Step 5: 2-[(2R,5Z)-2-Carboxy-4-methylthiazol-5(2H)-ylidene]ethyl phosphate <=> 2-(2-Carboxy-4-methylthiazol-5-yl)ethyl phosphate. Reaction R09977. No gene is listed for this step.
Step 6: New starting compound: Aminoimidazole ribotide <=> 4-Amino-2-methyl-5-(phosphooxymethyl)pyrimidine. Aminoimidazole ribotide + S-Adenosyl-L-methionine <=> 4-Amino-2-methyl-5-(phosphooxymethyl)pyrimidine + 5'-Deoxyadenosine + L-Methionine + Formate + CO (R03472, EC 4.1.99.17). Catalysed by phosphomethylpyrimidine synthase: Calla_2031.
Step 7: 4-Amino-2-methyl-5-(phosphooxymethyl)pyrimidine <=> 4-Amino-5-hydroxymethyl-2-methylpyrimidine diphosphate. ATP + 4-Amino-2-methyl-5-(phosphooxymethyl)pyrimidine <=> ADP + 4-Amino-5-hydroxymethyl-2-methylpyrimidine diphosphate (R04509, EC 2.7.4.7). Catalysed by hydroxymethylpyrimidine/phosphomethylpyrimidine kinase: Calla_2030.
Step 8: 4-Amino-5-hydroxymethyl-2-methylpyrimidine diphosphate + 2-(2-Carboxy-4-methylthiazol-5-yl)ethyl phosphate <=> Thiamin monophosphate. 4-Amino-5-hydroxymethyl-2-methylpyrimidine diphosphate + 2-(2-Carboxy-4-methylthiazol-5-yl)ethyl phosphate <=> Thiamin monophosphate + Diphosphate + CO2 (R10712, EC 2.5.1.3). Catalysed by thiamine-phosphate pyrophosphorylase: Calla_2032.
Step 9: Thiamin monophosphate <=> Thiamin diphosphate. Reaction R00617. No gene is listed for this step.

[Reductive acetyl-CoA pathway (Wood-Ljungdahl pathway) (module M00377, partly present)]
Step 1: CO2 <=> CO. CO + H2O + 2 Oxidized ferredoxin <=> CO2 + 2 Reduced ferredoxin + 2 H+ (R07157, EC 1.2.7.4). Catalysed by anaerobic carbon-monoxide dehydrogenase iron sulfur subunit: Calla_0062, Calla_1293, Calla_2154; anaerobic carbon-monoxide dehydrogenase catalytic subunit: Calla_2155.
Step 2: From the substrate of step 1: CO2 <=> Formate. Reaction R00134 or R12754. No gene is listed for this step.
Step 3: Formate + Tetrahydrofolate <=> 10-Formyltetrahydrofolate. Reaction R00943 (Calla_1989), as in step 4 of module M00140.
Step 4: 10-Formyltetrahydrofolate <=> 5,10-Methenyltetrahydrofolate. Reaction R01655 (Calla_1362), as in step 3 of module M00140.
Step 5: 5,10-Methenyltetrahydrofolate <=> 5,10-Methylenetetrahydrofolate. Reaction R01220 (Calla_1362), as in step 2 of module M00140.
Step 6: 5,10-Methylenetetrahydrofolate <=> 5-Methyltetrahydrofolate. 5-Methyltetrahydrofolate + NAD+ <=> 5,10-Methylenetetrahydrofolate + NADH + H+ (R07168, EC 1.5.1.54). Catalysed by methionine synthase / methylenetetrahydrofolate reductase (NADH): Calla_2065.
Step 7: CO + 5-Methyltetrahydrofolate => Tetrahydrofolate + Acetyl-CoA. 5-Methyltetrahydrofolate + Co(I) corrinoid protein + H+ <=> Methyl-Co(III) corrinoid protein + Tetrahydrofolate (R02289, EC 2.1.1.258). Catalysed by 5-methyltetrahydrofolate corrinoid/iron sulfur protein methyltransferase: Calla_0391. Then: Acetyl-CoA + Co(I) corrinoid protein + H+ <=> CO + Methyl-Co(III) corrinoid protein + CoA (R08433). No gene is listed for this reaction. Alternatively: Tetrahydrofolate + Acetyl-CoA <=> 5-Methyltetrahydrofolate + CoA + CO (R10243, EC 2.1.1.258). Catalysed by 5-methyltetrahydrofolate corrinoid/iron sulfur protein methyltransferase: Calla_0391.

[Citrate cycle (TCA cycle, Krebs cycle) (module M00009, partly present)]
Step 1: Acetyl-CoA + Oxaloacetate <=> Citrate. Reaction R00351 (Calla_0210, Calla_1186, Calla_1202), as in step 1 of module M00010.
Step 2: Citrate <=> Isocitrate. Reaction R01325 (Calla_1184), as in step 2 of module M00010. Then: Reaction R01900 (Calla_1184), as in step 2 of module M00010. Alternatively: Reaction R01324 (Calla_1184), as in step 2 of module M00010.
Step 3: Isocitrate <=> 2-Oxoglutarate. Reaction R00709 (Calla_1183), as in step 3 of module M00010.
Step 4: 2-Oxoglutarate + Enzyme N6-(lipoyl)lysine => [Dihydrolipoyllysine-residue succinyltransferase] S-succinyldihydrolipoyllysine. Reaction R00621 then R03316 or R01700. No gene is listed for this step.
Step 5: [Dihydrolipoyllysine-residue succinyltransferase] S-succinyldihydrolipoyllysine => Succinyl-CoA + Enzyme N6-(dihydrolipoyl)lysine. Reaction R02570. No gene is listed for this step.
Step 6: Enzyme N6-(dihydrolipoyl)lysine <=> Enzyme N6-(lipoyl)lysine. Reaction R07618. No gene is listed for this step.
  Alternative to steps 4-5: 2-Oxoglutarate <=> Succinyl-CoA. 2 Reduced ferredoxin + Succinyl-CoA + CO2 + 2 H+ <=> 2 Oxidized ferredoxin + 2-Oxoglutarate + CoA (R01197, EC 1.2.7.11, 1.2.7.3). Catalysed by 2-oxoglutarate/2-oxoacid ferredoxin oxidoreductase subunit alpha: Calla_0514; 2-oxoglutarate/2-oxoacid ferredoxin oxidoreductase subunit beta: Calla_0515; 2-oxoglutarate ferredoxin oxidoreductase subunit delta: Calla_0513; 2-oxoglutarate ferredoxin oxidoreductase subunit gamma: Calla_0516.
Step 7: Succinyl-CoA <=> Succinate. Reaction R00405 or R00432 or R00727 or R10343. No gene is listed for this step.
Step 8: Succinate <=> Fumarate. Reaction R02164. No gene is listed for this step.
Step 9: Fumarate <=> (S)-Malate. (S)-Malate <=> Fumarate + H2O (R01082, EC 4.2.1.2). Catalysed by fumarate hydratase subunit alpha: Calla_2471; fumarate hydratase subunit beta: Calla_1210.
Step 10: (S)-Malate <=> Oxaloacetate. Reaction R00342 or R00361. No gene is listed for this step.

[Shikimate pathway, phosphoenolpyruvate + erythrose-4P => chorismate (module M00022, partly present)]
Step 1: Phosphoenolpyruvate + D-Erythrose 4-phosphate <=> 2-Dehydro-3-deoxy-D-arabino-heptonate 7-phosphate. Phosphoenolpyruvate + D-Erythrose 4-phosphate + H2O <=> 2-Dehydro-3-deoxy-D-arabino-heptonate 7-phosphate + Orthophosphate (R01826, EC 2.5.1.54). Catalysed by 3-deoxy-7-phosphoheptulonate synthase: Calla_1269.
Step 2: 2-Dehydro-3-deoxy-D-arabino-heptonate 7-phosphate <=> 3-Dehydroquinate. 2-Dehydro-3-deoxy-D-arabino-heptonate 7-phosphate <=> 3-Dehydroquinate + Orthophosphate (R03083, EC 4.2.3.4). Catalysed by 3-dehydroquinate synthase: Calla_0738.
Step 3: 3-Dehydroquinate <=> 3-Dehydroshikimate. 3-Dehydroquinate <=> 3-Dehydroshikimate + H2O (R03084, EC 4.2.1.10). Catalysed by 3-dehydroquinate dehydratase II: Calla_1111.
Step 4: 3-Dehydroshikimate <=> Shikimate. Reaction R02413. No gene is listed for this step.
Step 5: Shikimate <=> Shikimate 3-phosphate. ATP + Shikimate <=> ADP + Shikimate 3-phosphate (R02412, EC 2.7.1.71). Catalysed by shikimate kinase: Calla_1113.
Step 6: Shikimate 3-phosphate <=> 5-O-(1-Carboxyvinyl)-3-phosphoshikimate. Phosphoenolpyruvate + Shikimate 3-phosphate <=> Orthophosphate + 5-O-(1-Carboxyvinyl)-3-phosphoshikimate (R03460, EC 2.5.1.19). Catalysed by 3-phosphoshikimate 1-carboxyvinyltransferase: Calla_1271.
Step 7: 5-O-(1-Carboxyvinyl)-3-phosphoshikimate <=> Chorismate. 5-O-(1-Carboxyvinyl)-3-phosphoshikimate <=> Chorismate + Orthophosphate (R01714, EC 4.2.3.5). Catalysed by chorismate synthase: Calla_0667.

[De novo pyrimidine biosynthesis, glutamine (+ PRPP) => UMP (module M00051, partly present)]
Step 1: L-Glutamine <=> Carbamoyl phosphate. 2 ATP + L-Glutamine + HCO3- + H2O <=> 2 ADP + Orthophosphate + L-Glutamate + Carbamoyl phosphate (R00575, EC 6.3.5.5). Catalysed by carbamoyl-phosphate synthase large subunit: Calla_0758, Calla_0959; carbamoyl-phosphate synthase small subunit: Calla_0958.
Step 2: Carbamoyl phosphate <=> N-Carbamoyl-L-aspartate. Carbamoyl phosphate + L-Aspartate <=> Orthophosphate + N-Carbamoyl-L-aspartate (R01397, EC 2.1.3.2). Catalysed by aspartate carbamoyltransferase catalytic subunit: Calla_0755.
Step 3: N-Carbamoyl-L-aspartate <=> (S)-Dihydroorotate. (S)-Dihydroorotate + H2O <=> N-Carbamoyl-L-aspartate (R01993, EC 3.5.2.3). Catalysed by dihydroorotase: Calla_0756.
Step 4: (S)-Dihydroorotate <=> Orotate. (S)-Dihydroorotate + NAD+ <=> Orotate + H+ + NADH (R01869, EC 1.3.1.14). Catalysed by dihydroorotate dehydrogenase electron transfer subunit: Calla_0759; dihydroorotate dehydrogenase (NAD+) catalytic subunit: Calla_0760.
Step 5: Orotate + 5-Phospho-alpha-D-ribose 1-diphosphate <=> Orotidine 5'-phosphate. Orotidine 5'-phosphate + Diphosphate <=> Orotate + 5-Phospho-alpha-D-ribose 1-diphosphate (R01870, EC 2.4.2.10). Catalysed by orotate phosphoribosyltransferase: Calla_0762.
Step 6: Orotidine 5'-phosphate <=> UMP. Orotidine 5'-phosphate <=> UMP + CO2 (R00965, EC 4.1.1.23). Catalysed by orotidine-5'-phosphate decarboxylase: Calla_0757.

[Pimeloyl-ACP biosynthesis, BioC-BioH pathway, malonyl-ACP => pimeloyl-ACP (module M00572, partly present)]
Step 1: Malonyl-[acyl-carrier protein] <=> Malonyl-[acp] methyl ester. Reaction R09543. No gene is listed for this step.
Step 2: Malonyl-[acp] methyl ester <=> 3-Ketoglutaryl-[acp] methyl ester. Malonyl-[acp] methyl ester + Malonyl-[acyl-carrier protein] <=> 3-Ketoglutaryl-[acp] methyl ester + CO2 + Acyl-carrier protein (R10115, EC 2.3.1.179). Catalysed by 3-oxoacyl-[acyl-carrier-protein] synthase II: Calla_0570.
Step 3: 3-Ketoglutaryl-[acp] methyl ester <=> 3-Hydroxyglutaryl-[acp] methyl ester. 3-Ketoglutaryl-[acp] methyl ester + NADPH + H+ <=> 3-Hydroxyglutaryl-[acp] methyl ester + NADP+ (R10116, EC 1.1.1.100). Catalysed by 3-oxoacyl-[acyl-carrier protein] reductase: Calla_0568.
Step 4: 3-Hydroxyglutaryl-[acp] methyl ester <=> Enoylglutaryl-[acp] methyl ester. 3-Hydroxyglutaryl-[acp] methyl ester <=> Enoylglutaryl-[acp] methyl ester + H2O (R10117, EC 4.2.1.59). Catalysed by 3-hydroxyacyl-[acyl-carrier-protein] dehydratase: Calla_1836.
Step 5: Enoylglutaryl-[acp] methyl ester <=> Glutaryl-[acp] methyl ester. Reaction R10118. No gene is listed for this step.
Step 6: Glutaryl-[acp] methyl ester <=> 3-Ketopimeloyl-[acp] methyl ester. Glutaryl-[acp] methyl ester + Malonyl-[acyl-carrier protein] <=> 3-Ketopimeloyl-[acp] methyl ester + CO2 + Acyl-carrier protein (R10119, EC 2.3.1.179). Catalysed by 3-oxoacyl-[acyl-carrier-protein] synthase II: Calla_0570.
Step 7: 3-Ketopimeloyl-[acp] methyl ester <=> 3-Hydroxypimeloyl-[acp] methyl ester. 3-Ketopimeloyl-[acp] methyl ester + NADPH + H+ <=> 3-Hydroxypimeloyl-[acp] methyl ester + NADP+ (R10120, EC 1.1.1.100). Catalysed by 3-oxoacyl-[acyl-carrier protein] reductase: Calla_0568.
Step 8: 3-Hydroxypimeloyl-[acp] methyl ester <=> Enoylpimeloyl-[acp] methyl ester. 3-Hydroxypimeloyl-[acp] methyl ester <=> Enoylpimeloyl-[acp] methyl ester + H2O (R10121, EC 4.2.1.59). Catalysed by 3-hydroxyacyl-[acyl-carrier-protein] dehydratase: Calla_1836.
Step 9: Enoylpimeloyl-[acp] methyl ester <=> Pimeloyl-[acyl-carrier protein] methyl ester. Reaction R10122. No gene is listed for this step.
Step 10: Pimeloyl-[acyl-carrier protein] methyl ester <=> Pimeloyl-[acyl-carrier protein]. Reaction R09725. No gene is listed for this step.

[Arginine biosynthesis, glutamate => acetylcitrulline => arginine (module M00845, partly present)]
Step 1: L-Glutamate <=> N-Acetyl-L-glutamate. Acetyl-CoA + L-Glutamate <=> CoA + N-Acetyl-L-glutamate (R00259, EC 2.3.1.1). Catalysed by N-acetylglutamate synthase: Calla_1979.
Step 2: N-Acetyl-L-glutamate <=> N-Acetyl-L-glutamate 5-phosphate. ATP + N-Acetyl-L-glutamate <=> ADP + N-Acetyl-L-glutamate 5-phosphate (R02649, EC 2.7.2.8). Catalysed by acetylglutamate kinase: Calla_0496.
Step 3: N-Acetyl-L-glutamate 5-phosphate <=> N-Acetyl-L-glutamate 5-semialdehyde. N-Acetyl-L-glutamate 5-semialdehyde + Orthophosphate + NADP+ <=> N-Acetyl-L-glutamate 5-phosphate + NADPH + H+ (R03443, EC 1.2.1.38). Catalysed by N-acetyl-gamma-glutamyl-phosphate reductase: Calla_0497.
Step 4: N-Acetyl-L-glutamate 5-semialdehyde <=> N-Acetylornithine. N-Acetylornithine + 2-Oxoglutarate <=> N-Acetyl-L-glutamate 5-semialdehyde + L-Glutamate (R02283, EC 2.6.1.11). Catalysed by acetylornithine/N-succinyldiaminopimelate aminotransferase: Calla_1496.
Step 5: N-Acetylornithine + Carbamoyl phosphate <=> N-Acetyl-L-citrulline. Reaction R07245. No gene is listed for this step.
Step 6: N-Acetyl-L-citrulline <=> L-Citrulline. Reaction R09107. No gene is listed for this step.
Step 7: L-Citrulline + L-Aspartate <=> N-(L-Arginino)succinate. Reaction R01954 (Calla_0638), as in step 2 of module M00844.
Step 8: N-(L-Arginino)succinate <=> L-Arginine + Fumarate. Reaction R01086 (Calla_0637), as in step 3 of module M00844.

[Guanine ribonucleotide biosynthesis, IMP => GDP,GTP (module M00050, partly present)]
Step 1: IMP <=> Xanthosine 5'-phosphate. IMP + NAD+ + H2O <=> Xanthosine 5'-phosphate + NADH + H+ (R01130, EC 1.1.1.205). Catalysed by IMP dehydrogenase: Calla_1048.
Step 2: Xanthosine 5'-phosphate <=> GMP. ATP + Xanthosine 5'-phosphate + Ammonia <=> AMP + Diphosphate + GMP (R01230, EC 6.3.5.2). Catalysed by GMP synthase (glutamine-hydrolysing): Calla_0802. Alternatively: ATP + Xanthosine 5'-phosphate + L-Glutamine + H2O <=> AMP + Diphosphate + GMP + L-Glutamate (R01231, EC 6.3.5.2). Catalysed by GMP synthase (glutamine-hydrolysing): Calla_0802.
Step 3: GMP <=> GDP. ATP + GMP <=> ADP + GDP (R00332, EC 2.7.4.8). Catalysed by guanylate kinase: Calla_0452.
Step 4: GDP <=> GTP. Reaction R00330. No gene is listed for this step.

[Pantothenate biosynthesis, valine/L-aspartate => pantothenate (module M00119, partly present)]
Step 1: L-Valine <=> 3-Methyl-2-oxobutanoic acid. Reaction R01214 (Calla_0904), as in step 5 of module M00019.
Step 2: 3-Methyl-2-oxobutanoic acid <=> 2-Dehydropantoate. 5,10-Methylenetetrahydrofolate + 3-Methyl-2-oxobutanoic acid + H2O <=> Tetrahydrofolate + 2-Dehydropantoate (R01226, EC 2.1.2.11). Catalysed by 3-methyl-2-oxobutanoate hydroxymethyltransferase: Calla_1609.
Step 3: 2-Dehydropantoate <=> (R)-Pantoate. Reaction R02472. No gene is listed for this step.
Step 4: New starting compound: L-Aspartate <=> beta-Alanine. L-Aspartate <=> beta-Alanine + CO2 (R00489, EC 4.1.1.11). Catalysed by aspartate 1-decarboxylase: Calla_1607.
Step 5: (R)-Pantoate + beta-Alanine <=> Pantothenate. ATP + (R)-Pantoate + beta-Alanine <=> AMP + Diphosphate + Pantothenate (R02473, EC 6.3.2.1). Catalysed by pantoate--beta-alanine ligase: Calla_1608.

[Phenylalanine biosynthesis, chorismate => phenylpyruvate => phenylalanine (module M00024, partly present)]
Step 1: Chorismate <=> Prephenate (R01715, EC 5.4.99.5). Catalysed by chorismate mutase: Calla_0712; chorismate mutase: Calla_1591.
Step 2: Prephenate <=> Phenylpyruvate. Prephenate <=> Phenylpyruvate + H2O + CO2 (R01373, EC 4.2.1.51). Catalysed by prephenate dehydratase: Calla_1718.
Step 3: Phenylpyruvate <=> L-Phenylalanine. L-Phenylalanine + 2-Oxoglutarate <=> Phenylpyruvate + L-Glutamate (R00694, EC 2.6.1.1, 2.6.1.9). Catalysed by aspartate aminotransferase: Calla_0540; histidinol-phosphate aminotransferase: Calla_0847, Calla_1268.

[Tyrosine biosynthesis, chorismate => HPP => tyrosine (module M00025, partly present)]
Step 1: Chorismate <=> Prephenate. Reaction R01715 (Calla_0712, Calla_1591), as in step 1 of module M00024.
Step 2: Prephenate <=> 3-(4-Hydroxyphenyl)pyruvate. Prephenate + NAD+ <=> 3-(4-Hydroxyphenyl)pyruvate + CO2 + NADH + H+ (R01728, EC 1.3.1.12). Catalysed by prephenate dehydrogenase: Calla_1270.
Step 3: 3-(4-Hydroxyphenyl)pyruvate <=> L-Tyrosine. L-Tyrosine + 2-Oxoglutarate <=> 3-(4-Hydroxyphenyl)pyruvate + L-Glutamate (R00734, EC 2.6.1.1, 2.6.1.9). Catalysed by aspartate aminotransferase: Calla_0540; histidinol-phosphate aminotransferase: Calla_0847, Calla_1268.

[C10-C20 isoprenoid biosynthesis, bacteria (module M00364, partly present)]
Step 1: Dimethylallyl diphosphate + Isopentenyl diphosphate <=> Geranyl diphosphate. Dimethylallyl diphosphate + Isopentenyl diphosphate <=> Diphosphate + Geranyl diphosphate (R01658, EC 2.5.1.1). Catalysed by geranylgeranyl diphosphate synthase, type II: Calla_0420.
Step 2: Geranyl diphosphate + Isopentenyl diphosphate <=> trans,trans-Farnesyl diphosphate. Geranyl diphosphate + Isopentenyl diphosphate <=> Diphosphate + trans,trans-Farnesyl diphosphate (R02003, EC 2.5.1.10). Catalysed by geranylgeranyl diphosphate synthase, type II: Calla_0420.
Step 3: trans,trans-Farnesyl diphosphate + Isopentenyl diphosphate <=> Geranylgeranyl diphosphate. trans,trans-Farnesyl diphosphate + Isopentenyl diphosphate <=> Diphosphate + Geranylgeranyl diphosphate (R02061, EC 2.5.1.29). Catalysed by geranylgeranyl diphosphate synthase, type II: Calla_0420.

[Adenine ribonucleotide biosynthesis, IMP => ADP,ATP (module M00049, partly present)]
Step 1: IMP <=> N6-(1,2-Dicarboxyethyl)-AMP. GTP + IMP + L-Aspartate <=> GDP + Orthophosphate + N6-(1,2-Dicarboxyethyl)-AMP (R01135, EC 6.3.4.4). Catalysed by adenylosuccinate synthase: Calla_2345.
Step 2: N6-(1,2-Dicarboxyethyl)-AMP <=> AMP. N6-(1,2-Dicarboxyethyl)-AMP <=> Fumarate + AMP (R01083, EC 4.3.2.2). Catalysed by adenylosuccinate lyase: Calla_0541.
Step 3: AMP <=> ADP. ATP + AMP <=> 2 ADP (R00127, EC 2.7.4.3). Catalysed by adenylate kinase: Calla_1138.
Step 4: ADP <=> ATP. Reaction R00331. No gene is listed for this step.

[Pyrimidine ribonucleotide biosynthesis, UMP => UDP/UTP,CDP/CTP (module M00052, partly present)]
Step 1: UMP <=> UDP. ATP + UMP <=> ADP + UDP (R00158, EC 2.7.4.22). Catalysed by uridylate kinase: Calla_1474.
Step 2: UDP <=> UTP. Reaction R00156. No gene is listed for this step.
Step 3: UTP <=> CTP. ATP + UTP + Ammonia <=> ADP + Orthophosphate + CTP (R00571, EC 6.3.4.2). Catalysed by CTP synthase: Calla_2323. Alternatively: ATP + UTP + L-Glutamine + H2O <=> ADP + Orthophosphate + CTP + L-Glutamate (R00573, EC 6.3.4.2). Catalysed by CTP synthase: Calla_2323.
Step 4: CTP <=> CDP. Reaction R00570. No gene is listed for this step.

[Isoleucine biosynthesis, pyruvate => 2-oxobutanoate (module M00535, partly present)]
Step 1: Pyruvate <=> (R)-2-Methylmalate. Reaction R07399. No gene is listed for this step.
Step 2: (R)-2-Methylmalate <=> 2-Methylmaleate. (R)-2-Methylmalate <=> 2-Methylmaleate + H2O (R03896, EC 4.2.1.35). Catalysed by 3-isopropylmalate/(R)-2-methylmalate dehydratase large subunit: Calla_1872; 3-isopropylmalate/(R)-2-methylmalate dehydratase small subunit: Calla_1871.
Step 3: 2-Methylmaleate <=> D-erythro-3-Methylmalate. 2-Methylmaleate + H2O <=> D-erythro-3-Methylmalate (R03898, EC 4.2.1.35). Catalysed by 3-isopropylmalate/(R)-2-methylmalate dehydratase large subunit: Calla_1872; 3-isopropylmalate/(R)-2-methylmalate dehydratase small subunit: Calla_1871.
Step 4: D-erythro-3-Methylmalate <=> 2-Oxobutanoate. 2-Oxobutanoate + CO2 + NADH + H+ <=> D-erythro-3-Methylmalate + NAD+ (R00994, EC 1.1.1.85). Catalysed by 3-isopropylmalate dehydrogenase: Calla_1870.

[Fatty acid biosynthesis, initiation (module M00082, partly present)]
Step 1: Acetyl-CoA <=> Malonyl-CoA. Reaction R00742. No gene is listed for this step.
Step 2: Malonyl-CoA <=> Malonyl-[acyl-carrier protein]. Malonyl-CoA + Acyl-carrier protein <=> CoA + Malonyl-[acyl-carrier protein] (R01626, EC 2.3.1.39). Catalysed by [acyl-carrier-protein] S-malonyltransferase: Calla_0567.
Step 3: From the substrate of step 1: Acetyl-CoA <=> Acetyl-[acyl-carrier protein]. Reaction R01624. No gene is listed for this step.
Step 4: Acetyl-[acyl-carrier protein] + Malonyl-[acyl-carrier protein] <=> Acetoacetyl-[acp]. Acetyl-[acyl-carrier protein] + Malonyl-[acyl-carrier protein] <=> Acetoacetyl-[acp] + CO2 + Acyl-carrier protein (R04355, EC 2.3.1.179). Catalysed by 3-oxoacyl-[acyl-carrier-protein] synthase II: Calla_0570.
  Alternative to steps 3-4: Acetyl-CoA + Malonyl-[acyl-carrier protein] <=> Acetoacetyl-[acp]. Acetyl-CoA + Malonyl-[acyl-carrier protein] <=> Acetoacetyl-[acp] + CoA + CO2 (R10707, EC 2.3.1.180). Catalysed by 3-oxoacyl-[acyl-carrier-protein] synthase III: Calla_0566.

[dTDP-L-Rha biosynthesis, Glc-1P => dTDP-L-Rha (module M00793, partly present)]
Step 1: D-Glucose 1-phosphate <=> dTDP-glucose. dTTP + D-Glucose 1-phosphate <=> Diphosphate + dTDP-glucose (R02328, EC 2.7.7.24). Catalysed by glucose-1-phosphate thymidylyltransferase: Calla_2334.
Step 2: dTDP-glucose <=> dTDP-4-oxo-6-deoxy-D-glucose. dTDP-glucose <=> dTDP-4-oxo-6-deoxy-D-glucose + H2O (R06513, EC 4.2.1.46). Catalysed by dTDP-glucose 4,6-dehydratase: Calla_2330.
Step 3: dTDP-4-oxo-6-deoxy-D-glucose <=> dTDP-4-dehydro-beta-L-rhamnose (R06514, EC 5.1.3.13). Catalysed by dTDP-4-dehydrorhamnose 3,5-epimerase: Calla_2333.
Step 4: dTDP-4-dehydro-beta-L-rhamnose <=> dTDP-L-rhamnose. Reaction R02777. No gene is listed for this step.

[Pyrimidine deoxyribonucleotide biosynthesis, UDP => dTTP (module M00938, partly present)]
Step 1: UDP <=> dUDP. Reaction R02018. No gene is listed for this step.
Step 2: dUDP <=> dUTP. Reaction R02331. No gene is listed for this step.
Step 3: dUTP <=> dUMP. dUTP + H2O <=> dUMP + Diphosphate (R02100, EC 3.6.1.23). Catalysed by dUTP diphosphatase: Calla_0788.
Step 4: dUMP <=> dTMP. 5,10-Methylenetetrahydrofolate + dUMP + NADPH + H+ <=> Tetrahydrofolate + dTMP + NADP+ (R06613, EC 2.1.1.148). Catalysed by thymidylate synthase (FAD): Calla_1833.
Step 5: dTMP <=> dTDP. ATP + dTMP <=> ADP + dTDP (R02094, EC 2.7.4.9). Catalysed by dTMP kinase: Calla_1208.
Step 6: dTDP <=> dTTP. Reaction R02093. No gene is listed for this step.

[Thiamine salvage pathway, HMP/HET => TMP (module M00899, partly present)]
Step 1: 5-(2-Hydroxyethyl)-4-methylthiazole <=> 4-Methyl-5-(2-phosphooxyethyl)thiazole. Reaction R04448. No gene is listed for this step.
Step 2: New starting compound: 4-Amino-5-hydroxymethyl-2-methylpyrimidine <=> 4-Amino-2-methyl-5-(phosphooxymethyl)pyrimidine. ATP + 4-Amino-5-hydroxymethyl-2-methylpyrimidine <=> ADP + 4-Amino-2-methyl-5-(phosphooxymethyl)pyrimidine (R03471, EC 2.7.1.49). Catalysed by hydroxymethylpyrimidine/phosphomethylpyrimidine kinase: Calla_2030.
Step 3: 4-Amino-2-methyl-5-(phosphooxymethyl)pyrimidine <=> 4-Amino-5-hydroxymethyl-2-methylpyrimidine diphosphate. Reaction R04509 (Calla_2030), as in step 7 of module M00127.
Step 4: 4-Amino-5-hydroxymethyl-2-methylpyrimidine diphosphate + 4-Methyl-5-(2-phosphooxyethyl)thiazole <=> Thiamin monophosphate. 4-Amino-5-hydroxymethyl-2-methylpyrimidine diphosphate + 4-Methyl-5-(2-phosphooxyethyl)thiazole <=> Diphosphate + Thiamin monophosphate (R03223, EC 2.5.1.3). Catalysed by thiamine-phosphate pyrophosphorylase: Calla_2032.

[UDP-ManNAc3NAcA biosynthesis, UDP-GlcNAc => UDP-ManNAc3NAcA (module M01035, partly present)]
Step 1: UDP-N-acetyl-alpha-D-glucosamine <=> UDP-N-acetyl-2-amino-2-deoxy-D-glucuronate. UDP-N-acetyl-alpha-D-glucosamine + 2 NAD+ + H2O <=> UDP-N-acetyl-2-amino-2-deoxy-D-glucuronate + 2 NADH + 2 H+ (R00421, EC 1.1.1.136). Catalysed by UDP-N-acetyl-D-glucosamine dehydrogenase: Calla_0627, Calla_1477.
Step 2: UDP-N-acetyl-2-amino-2-deoxy-D-glucuronate <=> UDP-2-acetamido-2-deoxy-alpha-D-ribo-hex-3-uluronate. UDP-N-acetyl-2-amino-2-deoxy-D-glucuronate + NAD+ <=> UDP-2-acetamido-2-deoxy-alpha-D-ribo-hex-3-uluronate + NADH + H+ (R10140, EC 1.1.1.335). Catalysed by UDP-N-acetyl-2-amino-2-deoxyglucuronate dehydrogenase: Calla_0086, Calla_0628.
Step 3: UDP-2-acetamido-2-deoxy-alpha-D-ribo-hex-3-uluronate <=> UDP-2-acetamido-3-amino-2,3-dideoxy-alpha-D-glucuronate. Reaction R10141. No gene is listed for this step.
